2702.442 (emmamglass/bacterialvaginosis_interactions): Pentose and glucuronate interconversions
Organism: Gardnerella vaginalis
7 reactions and 7 genes.
The model file names no subsystems; reactions are grouped by the subsystem or pathway that their identifiers have in BiGG, VMH, KEGG or MetaCyc, so a group may be only a fragment of its pathway.
The model names genes by KEGG entries, such as lpl:lp_3556. These are probably homologs, not this organism's own genes.

1. ATP:D-ribulose 5-phosphotransferase, EC 2.7.1.16
   alpha-D-Ribulose + ATP <-> ADP + H+ + D-Ribulose5-phosphate  (cytosol)
   Genes: lpl:lp_3556

2. L-Arabinose aldose-ketose-isomerase, EC 5.3.1.4
   alpha-L-Arabinose <-> L-Ribulose  (cytosol)
   Genes: gvh:HMPREF9231_1181

3. ATP:L-ribulose 5-phosphotransferase, EC 2.7.1.16
   L-Ribulose + ATP <-> L-ribulose-5-phosphate + ADP + H+  (cytosol)
   Genes: lpl:lp_3556

4. L-ribulose-5-phosphate 4-epimerase, EC 5.1.3.4
   L-ribulose-5-phosphate <-> D-Xylulose5-phosphate  (cytosol)
   Genes: gvh:HMPREF9231_1182

5. Xylulokinase, EC 2.7.1.17
   D-Lyxulose + ATP <-> ADP + H+ + D-Xylulose5-phosphate  (cytosol)
   Genes: gvg:HMPREF0421_21244

6. 2-Dehydro-3-Deoxy-D-Pentonate Glycolaldehyde-Lyase (Pyruvate-Forming), EC 4.1.2.28
   2-Dehydro-3-deoxy-D-xylonate <-> Pyruvate + Glycolaldehyde  (cytosol)
   Genes: gvh:HMPREF9231_0874 or est:DN752_12410

7. GALU, EC 2.7.7.9
   UTP + Glucose-1-phosphate <-> PPi + UDP-glucose  (cytosol)
   Genes: gvh:HMPREF9231_0746

Genes: lpl:lp_3556, gvh:HMPREF9231_1181, gvg:HMPREF0421_21244, gvh:HMPREF9231_0874, est:DN752_12410, gvh:HMPREF9231_1182, gvh:HMPREF9231_0746